Geraniol degradation in Limosilactobacillus reuteri
Subsystem of Lactobacillus reuteri strain 609l (Tjmoutinho/Lactobacillus), a genome-scale metabolic model of Limosilactobacillus reuteri. It holds 4 reactions and 2 genes.
The model file names no subsystems; reactions are grouped by the subsystem or pathway that their identifiers have in BiGG, VMH, KEGG or MetaCyc, so a group may be only a fragment of its pathway.

1. rxn07875 (rxn07875_c), EC 1.2.1.-, 1.2.1.86
   H2O + NAD + Geranial <-> NADH + 2 H+ + Geranic acid  (cytosol)
   Genes: 1598_._317_._peg_._303

2. rxn07876 (rxn07876_c), EC 1.2.1.-
   H2O + NAD + (R)-(+)-Citronellal <-> NADH + 2 H+ + Citronellate  (cytosol)
   Genes: 1598_._317_._peg_._303

3. rxn07885 (rxn07885_c), EC 1.2.1.-
   H2O + NAD + (S)-(-)-Citronellal <-> NADH + 2 H+ + Citronellate  (cytosol)
   Genes: 1598_._317_._peg_._303

4. 3-hydroxy-5-methylhex-4-enoyl-CoA:NAD+ oxidoreductase (rxn07883_c), EC 1.1.1.35
   NAD + 3-Hydroxy-5-methylhex-4-enoyl-CoA <-> NADH + H+ + 5-Methyl-3-oxo-4-hexenoyl-CoA  (cytosol)
   Genes: 1598_._317_._peg_._1186